Gut microbiome atlas model msp_1747: Nicotinate and nicotinamide metabolism
Organism: Faecalicatena fissicatena (metagenomic species pangenome msp_1747)
21 reactions.
The model file names no subsystems; reactions are grouped by the subsystem or pathway that their identifiers have in BiGG, VMH, KEGG or MetaCyc, so a group may be only a fragment of its pathway.

1. NAD+ phosphohydrolase (rxn00076), EC 3.6.1.22, 3.6.1.9
   H2O + NAD -> AMP + Nicotinamide ribonucleotide  (cytosol)

2. ATP:nicotinamide-nucleotide adenylyltransferase (rxn00105), EC 2.7.7.1, 2.7.7.18
   ATP + Nicotinamide ribonucleotide <-> NAD + PPi  (cytosol)

3. Nicotinamide-D-ribonucleotide amidohydrolase (rxn01669), EC 3.5.1.42
   H2O + Nicotinamide ribonucleotide -> NH3 + Nicotinate ribonucleotide  (cytosol)

4. Nicotinate D-ribonucleotide:pyrophosphate phosphoribosyltransferase (rxn01265), EC 2.4.2.11
   PPi + Nicotinate ribonucleotide <-> H+ + PRPP + Niacin  (cytosol)

5. Nicotinate-nucleotide:pyrophosphate phosphoribosyltransferase (rxn02402), EC 2.4.2.19
   CO2 + PPi + Nicotinate ribonucleotide <-> 2 H+ + PRPP + Quinolinate  (cytosol)

6. Nicotinate D-ribonucleoside:orthophosphate ribosyltransferase (rxn01647), EC 2.4.2.1
   Phosphate + Nicotinate D-ribonucleoside <-> Niacin + Ribose 1-phosphate  (cytosol)

7. N-Ribosylnicotinamide:orthophosphate ribosyltransferase (rxn01646), EC 2.4.2.1
   Phosphate + N-Ribosylnicotinamide <-> Nicotinamide + Ribose 1-phosphate  (cytosol)

8. ATP:nicotinamide-nucleotide adenylyltransferase (rxn02155), EC 2.7.7.1, 2.7.7.18
   ATP + Nicotinate ribonucleotide <-> PPi + Deamido-NAD  (cytosol)

9. Deamino-NAD+:ammonia ligase (AMP-forming) (rxn00138), EC 6.3.1.5
   ATP + NH3 + Deamido-NAD -> NAD + PPi + AMP  (cytosol)

10. Deamido-NAD+:L-glutamine amido-ligase (AMP-forming) (rxn00190), EC 6.3.5.1
   H2O + ATP + L-Glutamine + Deamido-NAD -> NAD + PPi + AMP + L-Glutamate  (cytosol)

11. Deamino-NAD+ nucleotidohydrolase (rxn02154), EC 3.6.1.9, 3.6.1.22
   H2O + Deamido-NAD -> AMP + Nicotinate ribonucleotide  (cytosol)

12. Nicotinate D-ribonucleotide phosphohydrolase (rxn02400), EC 3.1.3.5
   H2O + Nicotinate ribonucleotide -> Phosphate + H+ + Nicotinate D-ribonucleoside  (cytosol)

13. Nicotinamide ribonucleotide phosphohydrolase (rxn01670), EC 3.1.3.5
   H2O + Nicotinamide ribonucleotide -> Phosphate + H+ + N-Ribosylnicotinamide  (cytosol)

14. ATP:NAD+ 2'-phosphotransferase (rxn00077), EC 2.7.1.23
   ATP + NAD -> NADP + ADP  (cytosol)

15. 2,3-Dimethylmalate pyruvate-lyase (rxn00987), EC 4.1.3.32
   2,3-Dimethylmalate -> Pyruvate + Propionate  (cytosol)

16. nicotinate:NADP+ 6-oxidoreductase (hydroxylating) (rxn01261), EC 1.17.1.5
   NADPH + H+ + 6-Hydroxynicotinate -> H2O + NADP + Niacin  (cytosol)

17. 2,3-Dimethylmalate hydro-lyase (rxn02202), EC 4.2.1.85
   2,3-Dimethylmalate <-> H2O + Dimethylmaleic acid  (cytosol)

18. L-aspartate:NADP+ oxidoreductase (deaminating) (rxn05117), EC 1.4.1.21
   NADP + L-Aspartate -> NADPH + 2 H+ + Iminoaspartate  (cytosol)

19. quinolinate synthase (rxn02988), EC 2.5.1.72
   Glycerone-phosphate + Iminoaspartate -> 2 H2O + Phosphate + H+ + Quinolinate  (cytosol)

20. L-aspartate:NAD+ oxidoreductase (deaminating) (rxn05119), EC 1.4.1.21
   NAD + L-Aspartate -> NADH + 2 H+ + Iminoaspartate  (cytosol)

21. (S)-2-hydroxymethylglutarate:NAD+ oxidoreductase (rxn07775), EC 1.1.1.291
   NADH + H+ + 2-Formylglutarate <-> NAD + (S)-2-(Hydroxymethyl)glutarate  (cytosol)